Cardiolipin Biosynthesis CL(15:1(9Z)/20:1(11Z)/15:1(11Z)/20:1(11Z)) (SMP0011533, PW012391)

Organism: Saccharomyces cerevisiae
Category: Metabolic

Description:
The biosynthesis of cardiolipin (CL) begins in the endoplasmic reticulum. Glycerone phosphate interacts with an NADPH resulting in the release of NADP and glycerol 3-phosphate. Glycerol 3-phosphate reacts with glycerol-3-phosphate O-acyltransferase resulting in the release of 1-acyl-sn-glycerol 3-phosphate (lysophosphatidic acid or LysoPA). The resulting compound reacts with an acyl-CoA via lysophosphatidate acyltransferase, resulting in the release of a phosphatidic acid (PA or 1,2-diacyl-sn-glycerol 3-phosphate). Phosphatidic acid is transported to the mitochondrial outer membrane. Once in, it gets transported into the mitochondrial inner membrane. The phosphatidic acid reacts with cytidine triphosphate through a phosphatidate cytidyltransferase resulting in the release of a CDP-diacylglycerol (CDP-DG). The resulting compound reacts with a glycerol 3-phosphate through a CDP-diacylglycerol-glycerol-3-phosphate 3-phosphatidyltransferase resulting in the release of cytidine monophosphate and phosphatidylglycerophosphate (PGP). PGP reacts with phosphatidylglycerophosphatase GEP4 resulting in the release of phosphatidylglycerol (PG). PG reacts with a CDP-DG through a cardiolipin synthase resulting in the release of CL and cytidine monophosphate. Cardiolipin remodelling begins with the removal of an acyl chain to form 1-monolysocardiolipin (1-MLCL) via the lipase Cld1p. This is followed by the enzyme Taz1p transferring an acyl chain from a phospholipid (e.g. phosphatidylcholine) to reform cardiolipin.

Proteins:
Glycerol-3-phosphate O-acyltransferase 2 (GPT2, P36148); Glycerol-3-phosphate O-acyltransferase 1 (SCT1, P32784); acyl-CoA:lyso-phospholipid acyltransferase (ALE1, Q08548); Probable 1-acyl-sn-glycerol-3-phosphate acyltransferase (SLC1, P33333); Lipase 4 (TGL4, P36165); Lysophosphatidic acid:oleoyl-CoA acyltransferase 1 (LOA1, Q06508); Lipase 5 (TGL5, Q12043); CDP-diacylglycerol--glycerol-3-phosphate 3-phosphatidyltransferase (PGS1, P25578); Phosphatidate cytidylyltransferase, mitochondrial (TAM41, P53230); Phosphatidylglycerophosphatase GEP4, mitochondrial (GEP4, P38812); Protein UPS1, mitochondrial (UPS1, Q05776); Mitochondrial distribution and morphology protein 34 (MDM34, P53083); Phosphatidate cytidylyltransferase (CDS1, P38221); Mitochondrial distribution and morphology protein 35 (MDM35, O60200); Maintenance of mitochondrial morphology protein 1 (MMM1, P41800); Mitochondrial distribution and morphology protein 10 (MDM10, P18409); Mitochondrial distribution and morphology protein 12 (MDM12, Q92328); Cardiolipin synthase (CMP-forming) (CRD1, Q07560); lipase Cldp1 (CENPK1137D_3078, N1P9W4); transacylase Taz1p (CENPK1137D_1833, N1NWI7)

Metabolites:
(2E)-Hexadecenoyl-CoA; 1-MLCL(0:0/16:0/16:0/16:0); 1-palmitoylglycerol 3-phosphate; 2-MLCL(16:0/16:0/16:0/0:0); CDP-DG(15:1(11Z)/20:1(11Z)); CDP-DG(15:1(9Z)/20:1(11Z)); CL(15:1(9Z)/20:1(11Z)/15:1(11Z)/20:1(11Z)); Coenzyme A; Cytidine monophosphate; Cytidine triphosphate; Glycerol 3-phosphate; Glycerone phosphate; Hydrogen Ion; NADP; NADPH; PA(15:1(9Z)/20:1(11Z)); PG(15:1(9Z)/20:1(11Z)); PGP(15:1(9Z)/20:1(11Z)); Palmityl-CoA; Phosphate; Pyrophosphate; Water

Steps:
1. Hydrogen Ion + Glycerone phosphate + NADPH => NADP + Glycerol 3-phosphate
2. (2E)-Hexadecenoyl-CoA + Glycerol 3-phosphate => Coenzyme A + 1-palmitoylglycerol 3-phosphate; catalysed by Glycerol-3-phosphate O-acyltransferase (GPT2, SCT1)
3. Palmityl-CoA + 1-palmitoylglycerol 3-phosphate => Coenzyme A + PA(15:1(9Z)/20:1(11Z)); catalysed by oleoyl-CoA: lysophosphatidate acyltransferase (LOA1, ALE1, TGL4, SLC1, TGL5)
4. Transport: PA(15:1(9Z)/20:1(11Z)) [Mitochondrial Outer Membrane] => PA(15:1(9Z)/20:1(11Z)) [Inner Membrane]; transporter: Ups1/Mdm35p heterodimer (UPS1, MDM35)
5. Transport: PA(15:1(9Z)/20:1(11Z)) [Endoplasmic Reticulum] => PA(15:1(9Z)/20:1(11Z)) [Mitochondrial Outer Membrane]; transporter: ERMES COMPLEX (MMM1, MDM12, MDM10, MDM34)
6. Cytidine triphosphate + Hydrogen Ion + PA(15:1(9Z)/20:1(11Z)) => CDP-DG(15:1(9Z)/20:1(11Z)) + Pyrophosphate; catalysed by Phosphatidate cytidylyltransferase (CDS1, TAM41); EC 2.7.7.41
7. CDP-DG(15:1(9Z)/20:1(11Z)) + Glycerol 3-phosphate => Cytidine monophosphate + PGP(15:1(9Z)/20:1(11Z)) + Hydrogen Ion; catalysed by CDP-diacylglycerol--glycerol-3-phosphate 3-phosphatidyltransferase (PGS1); EC 2.7.8.5
8. Water + PGP(15:1(9Z)/20:1(11Z)) => PG(15:1(9Z)/20:1(11Z)) + Phosphate; catalysed by Phosphatidylglycerophosphatase GEP4, mitochondrial (GEP4); EC 3.1.3.27
9. PG(15:1(9Z)/20:1(11Z)) + CDP-DG(15:1(11Z)/20:1(11Z)) => Cytidine monophosphate + Hydrogen Ion + CL(15:1(9Z)/20:1(11Z)/15:1(11Z)/20:1(11Z)); catalysed by Cardiolipin synthase (CMP-forming) (CRD1); EC 2.7.8.41
10. CL(15:1(9Z)/20:1(11Z)/15:1(11Z)/20:1(11Z)) => CL(15:1(9Z)/20:1(11Z)/15:1(11Z)/20:1(11Z)) (the change is not specified)
11. CL(15:1(9Z)/20:1(11Z)/15:1(11Z)/20:1(11Z)) => 1-MLCL(0:0/16:0/16:0/16:0); catalysed by lipase Cldp1 (CENPK1137D_3078)
12. 1-MLCL(0:0/16:0/16:0/16:0) => 2-MLCL(16:0/16:0/16:0/0:0)
13. 2-MLCL(16:0/16:0/16:0/0:0) => 2-MLCL(16:0/16:0/16:0/0:0) (the change is not specified)
14. 2-MLCL(16:0/16:0/16:0/0:0) => CL(15:1(9Z)/20:1(11Z)/15:1(11Z)/20:1(11Z)); catalysed by transacylase Taz1p (CENPK1137D_1833)